# Taurine and hypotaurine metabolism - Candidatus Karelsulcia muelleri PSPU
KEGG pathway smup00430
Organism: Candidatus Karelsulcia muelleri PSPU (Prokaryotes > Bacteria > Bacteroidota > Karelsulcia)
Derived from the reference map by orthology, which does not show that the pathway is active here.
Class: Metabolism > Metabolism of other amino acids

Phosphate acetyltransferase-acetate kinase pathway, acetyl-CoA => acetate (module M00579, complete in this genome)
1) Acetyl-CoA <=> Acetyl phosphate. Acetyl-CoA + Orthophosphate <=> CoA + Acetyl phosphate (R00230, EC 2.3.1.8). Catalysed by phosphate acetyltransferase: pta (SMPSPU_123).
2) Acetyl phosphate <=> Acetate. ATP + Acetate <=> ADP + Acetyl phosphate (R00315, EC 2.7.2.1). Catalysed by acetate kinase: ackA (SMPSPU_124).

Modules complete in this genome
  Phosphate acetyltransferase-acetate kinase pathway, acetyl-CoA => acetate (M00579)
